cis-genanyl-CoA degradation in an organism or community that the file does not name
Subsystem of SGB_006 (petemeng/metagenomics-best-practices), a genome-scale metabolic model of an organism or community that the file does not name. It holds 8 reactions and 9 genes.

reaction | equation | compartment | EC | gene rule | PMID
rxn07879_c0: 3-hydroxy-3-(4-methylpent-3-en-1-yl)glutaryl-CoA acetate-lyase (7-methyl-3-oxooct-6-enoyl-CoA-forming) | 3-Hydroxy-3-(4-methylpent-3-en-1-yl)glutaryl-CoA <-> Acetate + 7-Methyl-3-oxo-6-octenoyl-CoA | cytosol | 4.1.3.4 | SGB_006__k141_31163_5 | -
rxn00175_c0: Acetate:CoA ligase (AMP-forming) | ATP + CoA + Acetate -> PPi + H+ + AMP + Acetyl-CoA | cytosol | 6.2.1.1 | SGB_006__k141_45907_3 or SGB_006__k141_55120_1 | -
rxn07880_c0: 7-methyl-3-oxo-6-octenoyl-CoA:acetyl-CoA C-acyltransferase | CoA + 7-Methyl-3-oxo-6-octenoyl-CoA <-> Acetyl-CoA + 5-Methylhex-4-enoyl-CoA | cytosol | 2.3.1.16, 2.3.1.9 | SGB_006__k141_11531_14 or SGB_006__k141_28421_6 or SGB_006__k141_57097_2 | -
rxn07884_c0: 3-methylcrotonyl-CoA:acetyl-CoA C-acyltransferase | CoA + 5-Methyl-3-oxo-4-hexenoyl-CoA <-> H+ + Acetyl-CoA + Dimethylacryloyl-CoA | cytosol | 2.3.1.16, 2.3.1.9 | SGB_006__k141_11531_14 or SGB_006__k141_28421_6 or SGB_006__k141_57097_2 | -
rxn00226_c0: ATP:acetate adenylyltransferase | ATP + Acetate -> PPi + Acetyl adenylate | cytosol | 6.2.1.1 | SGB_006__k141_45907_3 or SGB_006__k141_55120_1 | -
rxn00176_c0: acetyl adenylate:CoA acetyltransferase | CoA + Acetyl adenylate -> H+ + AMP + Acetyl-CoA | cytosol | 6.2.1.1 | SGB_006__k141_45907_3 or SGB_006__k141_55120_1 | -
rxn07882_c0: 3-hydroxy-5-methylhex-4-enoyl-CoA hydro-lyase | H2O + (2E)-5-Methylhexa-2,4-dienoyl-CoA <-> 3-Hydroxy-5-methylhex-4-enoyl-CoA | cytosol | 4.2.1.17 | SGB_006__k141_11531_13 or SGB_006__k141_6409_2 | -
rxn11569_c0: geranoyl-CoA:carbon-dioxide ligase (ADP-forming) | ATP + H2CO3 + Geranoyl-CoA <-> Phosphate + H+ + ADP + Isohexenyl-glutaconyl-CoA | cytosol | 6.4.1.5 | SGB_006__k141_31163_2 | -

Genes: SGB_006__k141_45907_3, SGB_006__k141_55120_1, SGB_006__k141_31163_5, SGB_006__k141_11531_14, SGB_006__k141_28421_6, SGB_006__k141_57097_2, SGB_006__k141_11531_13, SGB_006__k141_6409_2, SGB_006__k141_31163_2